One subsystem of filtered-Reactions.tbl (DriesClose/Validation-PaRMMoSaHN), a genome-scale metabolic model of an organism or community that the file does not name: 8 reactions and 1 gene.

- H2O + NADP + p-Hydroxybenzaldehyde ⇌ 2 H+ + NADPH + 4-Hydroxybenzoate in the cytosol. 4-Hydroxybenzaldehyde:NADP+ oxidoreductase (EC 1.2.1.7), encoded by BCPNCO_19415. KEGG R01294; MetaNetX MNXR106904.
- H2O + NADP + Benzaldehyde ⇌ 2 H+ + NADPH + Benzoate in the cytosol. benzaldehyde:NADP+ oxidoreductase (EC 1.2.1.7), encoded by BCPNCO_19415. KEGG R01420; MetaNetX MNXR106982.
- H2O + NADP + p-Tolualdehyde ⇌ 2 H+ + NADPH + Toluate in the cytosol. p-Methylbenzaldehyde:NADP+ oxidoreductase (EC 1.2.1.7), encoded by BCPNCO_19415. KEGG R05289; MetaNetX MNXR109459.
- H2O + NAD + p-Tolualdehyde ⇌ 2 H+ + NADH + Toluate in the cytosol. Benzaldehyde dehydrogenase (EC 1.2.1.7), encoded by BCPNCO_19415. MetaNetX MNXR95031.
- H2O + NADP + o-Tolualdehyde ⇌ 2 H+ + NADPH + o-Toluate in the cytosol. rxn03934 (EC 1.2.1.7), encoded by BCPNCO_19415. KEGG R05663; MetaNetX MNXR109745.
- H2O + NADP + m-Tolualdehyde ⇌ 2 H+ + NADPH + m-toluate in the cytosol. rxn03935 (EC 1.2.1.7), encoded by BCPNCO_19415. KEGG R05664; MetaNetX MNXR109746.
- H2O + NAD + m-Tolualdehyde ⇌ 2 H+ + NADH + m-toluate in the cytosol. Benzaldehyde dehydrogenase (EC 1.2.1.7), encoded by BCPNCO_19415. MetaNetX MNXR94915.
- H2O + NADP + 3-Hydroxybenzaldehyde ⇌ 2 H+ + NADPH + 3-Hydroxybenzoate in the cytosol. 3-hydroxybenzaldehyde:NADP+ oxidoreductase (EC 1.2.1.7), encoded by BCPNCO_19415. KEGG R07666; MetaNetX MNXR111261.

Subsystem: 2,5-xylenol and 3,5-xylenol degradation